biomass (sysbiolux/ISB705MetabolicNetworkModeling): D-alanine metabolism
Organism: Homo sapiens
3 reactions and 3 genes.

reaction | equation | compartment | EC | gene rule | PMID
D-Alanine Transport to Perixosome | D-Alanine [cytosol] => D-Alanine [peroxisome] | several | - | - | -
"D-Alanine Oxidase, Peroxisomal" | Oxygen + Water + D-Alanine => Hydrogen peroxide + Pyruvic acid + Ammonia | peroxisome | 1.4.3.19, 1.4.3.3 | DAO | -
Pyruvate Peroxisomal Transport via Proton Symport | Hydrogen Ion [cytosol] + Pyruvic acid [cytosol] <=> Pyruvic acid [peroxisome] + Hydrogen Ion [peroxisome] | several | - | SLC16A1 or SLC16A7 | -